Cardiolipin Biosynthesis CL(18:1(11Z)/18:1(11Z)/20:3(5Z,8Z,11Z)/20:4(5Z,8Z,11Z,14Z)) (SMP0085074, PW086092)

Organism: Caenorhabditis elegans
Category: Metabolite Pathway / Metabolic

Description
Cardiolipin (CL) is an important component of the inner mitochondrial membrane where it constitutes about 20% of the total lipid composition. It is essential for the optimal function of numerous enzymes that are involved in mitochondrial energy metabolism (Wikipedia). Cardiolipin biosynthesis occurs mainly in the mitochondria, but there also exists an alternative synthesis route for CDP-diacylglycerol that takes place in the endoplasmic reticulum. This second route may supplement this pathway. All membrane-localized enzymes are coloured dark green in the image. First, dihydroxyacetone phosphate (or glycerone phosphate) from glycolysis is used by the cytosolic enzyme glycerol-3-phosphate dehydrogenase [NAD(+)] to synthesize sn-glycerol 3-phosphate. Second, the mitochondrial outer membrane enzyme glycerol-3-phosphate acyltransferase esterifies an acyl-group to the sn-1 position of sn-glycerol 3-phosphate to form 1-acyl-sn-glycerol 3-phosphate (lysophosphatidic acid or LPA). Third, the enzyme 1-acyl-sn-glycerol-3-phosphate acyltransferase converts LPA into phosphatidic acid (PA or 1,2-diacyl-sn-glycerol 3-phosphate) by esterifying an acyl-group to the sn-2 position of the glycerol backbone. PA is then transferred to the inner mitochondrial membrane to continue cardiolipin synthesis. Fourth, magnesium-dependent phosphatidate cytidylyltransferase catalyzes the conversion of PA into CDP-diacylglycerol. Fifth, CDP-diacylglycerol--glycerol-3-phosphate 3-phosphatidyltransferase synthesizes phosphatidylglycerophosphate (PGP). Sixth, phosphatidylglycerophosphatase and protein-tyrosine phosphatase dephosphorylates PGP to form phosphatidylglycerol (PG). Last, cardiolipin synthase catalyzes the synthesis of cardiolipin by transferring a phosphatidyl group from a second CDP-diacylglycerol to PG.

Reactions
1. NADH + Dihydroxyacetone phosphate + Hydrogen Ion => NAD + Glycerol 3-phosphate; enzyme: Glycerol-3-phosphate dehydrogenase [NAD(+)], cytoplasmic (gpdh-2)
2. Glycerol 3-phosphate + cis-Vaccenoyl-CoA => Coenzyme A + LPA(18:1(11Z)/0:0); enzyme: Probable glycerol-3-phosphate acyltransferase, mitochondrial (acl-6)
3. LPA(18:1(11Z)/0:0) + cis-Vaccenoyl-CoA => Coenzyme A + PA(18:1(11Z)/18:1(11Z)); enzyme: Putative 1-acyl-sn-glycerol-3-phosphate acyltransferase acl-1 (acl-1)
4. Transport: PA(18:1(11Z)/18:1(11Z)) [Mitochondrial Outer Membrane] => PA(18:1(11Z)/18:1(11Z)) [Mitochondrial Inner Membrane]
5. Cytidine triphosphate + PA(18:1(11Z)/18:1(11Z)) => Pyrophosphate + CDP-DG(18:1(11Z)/18:1(11Z)); enzyme: Phosphatidate cytidylyltransferase (cdgs-1); EC 2.7.7.41
6. CDP-DG(18:1(11Z)/18:1(11Z)) + Glycerol 3-phosphate => Cytidine monophosphate + PGP(18:1(11Z)/18:1(11Z)); enzyme: CDP-diacylglycerol--glycerol-3-phosphate 3-phosphatidyltransferase (pgs-1); EC 2.7.8.5
7. Water + PGP(18:1(11Z)/18:1(11Z)) => Phosphate + PG(18:1(11Z)/18:1(11Z)); enzyme: Uncharacterized protein (F13D11.3)
8. CDP-DG(20:3(5Z,8Z,11Z)/20:4(5Z,8Z,11Z,14Z)) + PG(18:1(11Z)/18:1(11Z)) => Cytidine monophosphate + CL(18:1(11Z)/18:1(11Z)/20:3(5Z,8Z,11Z)/20:4(5Z,8Z,11Z,14Z)); enzyme: Probable cardiolipin synthase (CMP-forming) (crls-1)

Linked pathways
Glycolysis via Dihydroxyacetone phosphate

Proteins
Probable glycerol-3-phosphate dehydrogenase 2 (gpdh-2, P34517); Probable cardiolipin synthase (CMP-forming) (crls-1, O01916); Uncharacterized protein (F13D11.3, Q19388); CDP-diacylglycerol--glycerol-3-phosphate 3-phosphatidyltransferase (pgs-1, Q9BL79); Phosphatidate cytidylyltransferase (cdgs-1, P53439); Putative 1-acyl-sn-glycerol-3-phosphate acyltransferase acl-1 (acl-1, Q93841); Probable glycerol-3-phosphate acyltransferase, mitochondrial (acl-6, Q22949)

Metabolites
CDP-DG(18:1(11Z)/18:1(11Z)); CDP-DG(20:3(5Z,8Z,11Z)/20:4(5Z,8Z,11Z,14Z)); CL(18:1(11Z)/18:1(11Z)/20:3(5Z,8Z,11Z)/20:4(5Z,8Z,11Z,14Z)); Coenzyme A; Cytidine monophosphate; Cytidine triphosphate; Dihydroxyacetone phosphate; Glycerol 3-phosphate; Hydrogen Ion; LPA(18:1(11Z)/0:0); NAD; NADH; PA(18:1(11Z)/18:1(11Z)); PG(18:1(11Z)/18:1(11Z)); PGP(18:1(11Z)/18:1(11Z)); Phosphate; Pyrophosphate; Water; cis-Vaccenoyl-CoA

References
PMID 22409430, PMID 28978773, PMID 26121959, PMID 7906398, PMID 9851916, PMID 24449268